One subsystem of 1283.78 (emmamglass/ProbioticsAndWomensHealth), a genome-scale metabolic model of Staphylococcus haemolyticus: 6 reactions and 1 gene.
The model file names no subsystems; reactions are grouped by the subsystem or pathway that their identifiers have in BiGG, VMH, KEGG or MetaCyc, so a group may be only a fragment of its pathway.
Gene identifiers with a prefix, such as sha:SH0974, appear to be sequence matches in KEGG and can belong to other species.

1. 2-(2'-methylthio)ethylmalate hydroxymutase, EC 5.4.4.-
   2-(2'-Methylthio)ethylmalate <-> 3-(2'-Methylthio)ethylmalate  (cytosol)
   Genes: sha:SH0974

2. 2-(3'-methylthio)heptylmalate hydroxymutase, EC 5.4.4.-
   2-(7'-Methylthio)heptylmalate <-> 3-(7'-Methylthio)heptylmalate  (cytosol)
   Genes: sha:SH0974

3. 2-(3'-methylthio)butylmalate hydroxymutase, EC 5.4.4.-
   2-(4'-Methylthio)butylmalate <-> 3-(4'-Methylthio)butylmalate  (cytosol)
   Genes: sha:SH0974

4. 2-(3'-methylthio)pentylmalate hydroxymutase, EC 5.4.4.-
   2-(5'-Methylthio)pentylmalate <-> 3-(5'-Methylthio)pentylmalate  (cytosol)
   Genes: sha:SH0974

5. 2-(3'-methylthio)hexylmalate hydroxymutase, EC 5.4.4.-
   2-(6'-Methylthio)hexylmalate <-> 3-(6'-Methylthio)hexylmalate  (cytosol)
   Genes: sha:SH0974

6. 2-(3'-methylthio)propylmalate hydroxymutase, EC 5.4.4.-
   2-(3'-Methylthio)propylmalate <-> 3-(3'-Methylthio)propylmalate  (cytosol)
   Genes: sha:SH0974

Subsystem: Glucosinolate biosynthesis